One subsystem of AGORA2 Actinomyces turicensis ACS 279 V Col4, a genome-scale metabolic model of Actinomyces turicensis ACS 279 V Col4, version 2.01: 10 reactions and 12 genes.

- N-acetyl-D-glucosamine ⇌ N-acetyl-D-mannosamine in the cytosol. N-Acetylglucosamine 2-Epimerase (EC 5.1.3.8), encoded by g.28017.CDS.1002 or g.28017.CDS.355.
- N-acetyl-D-glucosamine 6-phosphate(2-) + H2O → Acetate + D-Glucosamine 6-phosphate in the cytosol. N-Acetylglucosamine-6-Phosphate Deacetylase (EC 3.5.1.25), encoded by g.28017.CDS.905.
- D-Glucosamine 6-phosphate + H2O → D-Fructose 6-phosphate + Ammonium in the cytosol. Glucosamine-6-Phosphate Deaminase (EC 3.5.99.6), encoded by g.28017.CDS.188.
- D-Fructose 6-phosphate + L-glutamine → D-Glucosamine 6-phosphate + L-glutamate in the cytosol. Glutamine-Fructose-6-Phosphate Transaminase (EC 2.6.1.16), encoded by 883077.3.1271.peg.
- N-Acetyl-D-glucosamine 1-phosphate + H+ + UTP → Diphosphate + UDP-N-acetyl-alpha-D-glucosamine(2-) in the cytosol. UDP-N-Acetylglucosamine Diphosphorylase (EC 2.7.7.23), encoded by 883077.3.1174_5_4.peg or 883077.3.700_5_4.peg.
- UDP-N-acetyl-alpha-D-glucosamine(2-) ⇌ UDP-N-acetyl-D-mannosamine in the cytosol. UDP-N-acetylglucosamine 2-epimerase (EC 5.1.3.14), no gene assigned.
- UDP-N-acetyl-D-mannosamine + Undecaprenyl diphospho N-acetyl-glucosamine ⇌ N-Acetyl-beta-D-mannosaminyl-1,4-N-acetyl-D- glucosaminyldiphosphoundecaprenol + H+ + UDP in the cytosol. beta-1,4-N-acetylmannosaminyltransferase (EC 2.4.1.187), no gene assigned.
- UDP-N-acetyl-alpha-D-glucosamine(2-) ⇌ UDP-N-acetyl-D-galactosamine(2-) in the cytosol. UDP-N-Acetylglucosamine 4-Epimerase (EC 5.1.3.7), encoded by g.28017.CDS.1128 or g.28017.CDS.1167 or g.28017.CDS.1132.
- Phosphoenolpyruvate + UDP-N-acetyl-alpha-D-glucosamine(2-) ⇌ phosphate + UDP-N-acetyl-3-O-(1-carboxyvinyl)-D-glucosamine in the cytosol. UDP-N-acetylglucosamine 1-carboxyvinyltransferase (EC 2.5.1.7), encoded by g.28017.CDS.1009.
- UDP-D-galactose(2-) → UDP-D-galacto-1,4-furanose in the cytosol. UDPgalactopyranose mutase (EC 5.4.99.9), encoded by g.28017.CDS.1602.

Subsystem: Aminosugar metabolism